Glycerophospholipid metabolism - Mycobacteroides abscessus subsp. massiliense GO 06
KEGG pathway mmv00564
Organism: Mycobacteroides abscessus subsp. massiliense GO 06 (Prokaryotes > Bacteria > Actinomycetota > Mycobacteroides)
Genes are placed on KEGG's reference pathway by orthology. The organism may not use every step.
Class: Metabolism > Lipid metabolism

[Reactions]
  1,2-Diacyl-sn-glycerol => Phosphatidate. ATP + 1,2-Diacyl-sn-glycerol <=> ADP + Phosphatidate (R02240, EC 2.7.1.107). Catalysed by diacylglycerol kinase (ATP): MYCMA_2150.
  Phosphatidylcholine => Choline phosphate + 1,2-Diacyl-sn-glycerol. Phosphatidylcholine + H2O <=> 1,2-Diacyl-sn-glycerol + Choline phosphate (R01312, EC 3.1.4.3). Catalysed by phospholipase C: MYCMA_0278.
  sn-Glycerol 3-phosphate <=> Glycerone phosphate. sn-Glycerol 3-phosphate + NAD+ <=> Glycerone phosphate + NADH + H+ (R00842, EC 1.1.1.94). Catalysed by glycerol-3-phosphate dehydrogenase (NAD(P)+): MYCMA_1807, MYCMA_2175.
  1-Acyl-sn-glycerol 3-phosphate => Phosphatidate. Phosphatidate + CoA <=> 1-Acyl-sn-glycerol 3-phosphate + Acyl-CoA (R02241, EC 2.3.1.51). Catalysed by 1-acyl-sn-glycerol-3-phosphate acyltransferase: MYCMA_1040.
  sn-Glycerol 3-phosphate <=> Glycerone phosphate. sn-Glycerol 3-phosphate + NADP+ <=> Glycerone phosphate + NADPH + H+ (R00844, EC 1.1.1.94). Catalysed by glycerol-3-phosphate dehydrogenase (NAD(P)+): MYCMA_1807, MYCMA_2175.
  sn-Glycerol 3-phosphate <=> Glycerone phosphate. sn-Glycerol 3-phosphate + FAD <=> Glycerone phosphate + FADH2 (R00848, EC 1.1.5.3). Catalysed by glycerol-3-phosphate dehydrogenase: MYCMA_2008, MYCMA_2147.
  Phosphatidylethanolamine => Ethanolamine phosphate + 1,2-Diacyl-sn-glycerol. Phosphatidylethanolamine + H2O <=> 1,2-Diacyl-sn-glycerol + Ethanolamine phosphate (R02052, EC 3.1.4.3). Catalysed by phospholipase C: MYCMA_0278.
  Phosphatidylglycerol => 1,2-Diacyl-sn-glycerol + 1,2-Diacyl-sn-glycerol. Phosphatidylglycerol + H2O <=> 1,2-Diacyl-sn-glycerol + sn-Glycerol 3-phosphate (R02027, EC 3.1.4.3). Catalysed by phospholipase C: MYCMA_0278.

[Modules complete in this genome]
  Phosphatidylethanolamine (PE) biosynthesis, PA => PS => PE (M00093)
